# RNA degradation - Mannheimia haemolytica USDA-ARS-USMARC-185
KEGG pathway mht03018
Organism: Mannheimia haemolytica USDA-ARS-USMARC-185 (Prokaryotes > Bacteria > other Gammaproteobacteria > Mannheimia)
Projected from a reference pathway through KEGG orthologs, so not all of it need apply to this organism.
Only part of this genome's gene assignments is listed here.
Class: Genetic Information Processing > Folding, sorting and degradation

The correct processing, quality control and turnover of cellular RNA molecules are critical to many aspects in the expression of genetic information. In eukaryotes, two major pathways of mRNA decay exist and both pathways are initiated by poly(A) shortening of the mRNA. In the 5' to 3' pathway, this is followed by decapping which then permits the 5' to 3' exonucleolytic degradation of transcripts. In the 3' to 5' pathway, the exosome, a large multisubunit complex, plays a key role. The exosome exists in archaeal cells, too. In bacteria, endoribonuclease E, a key enzyme involved in RNA decay and processing, organizes a protein complex called degradosome. RNase E or R interacts with the phosphate-dependent exoribonuclease polynucleotide phosphorylase, DEAD-box helicases, and additional factors in the RNA-degrading complex.

Genes:
* pfkA (D648_16630): 6-phosphofructokinase [K00850; EC 2.7.1.11]
* pnp (D648_13730): polyribonucleotide nucleotidyltransferase [K00962; EC 2.7.7.8]
* D648_19070: polynucleotide adenylyltransferase PcnB [K00970; EC 2.7.7.19]
* eno (D648_7370): phosphopyruvate hydratase [K01689; EC 4.2.1.11]
* rho (D648_17810): transcription termination factor Rho [K03628]
* recQ (D648_7620): DNA helicase RecQ [K03654; EC 5.6.2.4]
* D648_22720: RNA chaperone Hfq [K03666]
* D648_15620: ATP-dependent RNA helicase RhlB [K03732; EC 5.6.2.7]
* groL (D648_16310): chaperonin GroEL [K04077; EC 5.6.1.7]
* D648_13750: ATP-dependent RNA helicase [K05592; EC 5.6.2.7]
* D648_21010: ribonuclease E [K08300; EC 3.1.26.12]
* rnr (D648_21080): ribonuclease R [K12573; EC 3.1.13.1]
